Phenylalanine, tyrosine and tryptophan biosynthesis in an organism or community that the file does not name
Subsystem of 459_or_mb1_mdr_rdr_dp_mb2_lib_bz_fix (JorgeAEP/JorgeEspejel_MasterThesis), a genome-scale metabolic model of an organism or community that the file does not name. It holds 6 reactions and 3 genes.
The model file names no subsystems; reactions are grouped by the subsystem or pathway that their identifiers have in BiGG, VMH, KEGG or MetaCyc, so a group may be only a fragment of its pathway.

reaction | equation | compartment | EC | gene rule | PMID
ANS2: Anthranilate synthase 2 | Chorismate + Ammonium => Anthranilate + H2O + H+ + Pyruvate | cytosol | 4.1.3.27 | - | -
AROH: L-Arogenate hydro-lyase | L-Arogenate => CO2 + H2O + L-Phenylalanine | cytosol | 4.2.1.51, 4.2.1.91 | FOINLA_02749 | -
PHER: Phenylalanine racemase | L-Phenylalanine <=> D-phenylalanine | cytosol | - | - | -
C4HP | 3-(4-Hydroxyphenyl)pyruvate + H+ <=> 4-Hydroxyphenylacetaldehyde + CO2 | cytosol | - | FOINLA_01583 | -
QSDH | Pyrroloquinoline-quinone + Shikimate <=> 3-Dehydroshikimate + Reduced pyrroloquinoline-quinone | cytosol | - | - | -
QUIDHy: Quinate dehydrogenase  NADP | NADP+ + Quinate <=> 3-Dehydroquinate + H+ + NADPH | cytosol | - | FOINLA_07252 | -